One subsystem of AGORA2 Proteus mirabilis WGLW4, a genome-scale metabolic model of Proteus mirabilis WGLW4, version 2.01: 198 reactions and 75 genes (part 1 of 2).
Reactions are grouped by the subsystem they have in other AGORA2 strains.

reaction | equation | compartment | EC | gene rule | PMID
2-Acetyl-1-alkyl-sn-glycerol acetylhydrolase | 1-Alkyl-2-acetyl-sn-glycerol + H2O <=> 1-Alkyl-sn-glycerol + Acetate + H+ | cytoplasm | - | WP_004251599.1 | -
14-methyl-hexa-decanoyl-ACP[acyl-carrier-protein] transferase | 14-methyl-hexa-decanoyl-ACP + CoA <=> acyl carrier protein + fa12coa,Anteiso-C17:0 CoA Anteisoheptadecanoyl-CoA | cytoplasm | 2.3.1.180 | HMPREF1310_RS11640 or HMPREF1310_RS01945 or WP_004247822.1 | -
2-methylbutanoyl-CoA[acyl-carrier-protein] transferase | 2-methylbutanoyl-CoA(4-) + acyl carrier protein <=> 2-methylbutanoyl-ACP,2-methylbutyryl-ACP + CoA | cytoplasm | 2.3.1.180 | WP_004247822.1 or HMPREF1310_RS01945 or HMPREF1310_RS11640 | -
12-methyl-tetra-decanoyl-ACP[acyl-carrier-protein] transferase | 12-methyl-tetra-decanoyl-ACP + CoA <=> acyl carrier protein + fa4coa,Anteiso-C15:0 CoA Anteisopentadecanoyl-CoA | cytoplasm | 2.3.1.180 | WP_004247822.1 or HMPREF1310_RS01945 or HMPREF1310_RS11640 | -
2-methylpropionyl-CoA[acyl-carrier-protein] transferase | acyl carrier protein + isobutyryl-CoA(4-) <=> 2-methylpropionyl-ACP,isobutyryl-ACP + CoA | cytoplasm | 2.3.1.180 | WP_004247822.1 or HMPREF1310_RS01945 or HMPREF1310_RS11640 | -
14-methyl-pentadecanoyl-ACP[acyl-carrier-protein] transferase | 14-methyl-pentadecanoyl-ACP + CoA <=> acyl carrier protein + fa6coa,Iso-C16:0 CoA Isohexadecanoyl-CoA | cytoplasm | 2.3.1.180 | WP_004247822.1 or HMPREF1310_RS11640 or HMPREF1310_RS01945 | -
15-methyl-hexa-decanoyl-ACP[acyl-carrier-protein] transferase | 15-methyl-hexa-decanoyl-ACP + CoA <=> acyl carrier protein + fa11coa, Iso-C17:0 CoA Isoheptadecanoyl-CoA | cytoplasm | 2.3.1.180 | WP_004247822.1 or HMPREF1310_RS01945 or HMPREF1310_RS11640 | -
13-methyl-tetra-decanoyl-ACP[acyl-carrier-protein] transferase | 13-methyl-tetra-decanoyl-ACP + CoA <=> acyl carrier protein + fa3coa,Iso-C15:0 CoA Isopentadecanoyl-CoA | cytoplasm | 2.3.1.180 | HMPREF1310_RS11640 or HMPREF1310_RS01945 or WP_004247822.1 | -
12-methyl-tridecanoyl-ACP[acyl-carrier-protein] transferase | 12-methyl-tridecanoyl-ACP + CoA <=> acyl carrier protein + fa1coa,Iso-C14:0 CoA Isotetradecanoyl-CoA | cytoplasm | 2.3.1.180 | HMPREF1310_RS11640 or HMPREF1310_RS01945 or WP_004247822.1 | -
3-methylbutanoyl-CoA[acyl-carrier-protein] transferase | acyl carrier protein + Isovaleryl-CoA <=> 3-methylbutanoyl-ACP,isovaleryl-ACP + CoA | cytoplasm | 2.3.1.180 | WP_004247822.1 or HMPREF1310_RS01945 or HMPREF1310_RS11640 | -
hexadecanoyl-ACP[acyl-carrier-protein] transferase | CoA + Palmitoyl-ACP (n-C16:0ACP) <=> acyl carrier protein + Palmitoyl-CoA (n-C16:0CoA) | cytoplasm | 2.3.1.180 | WP_004247822.1 or HMPREF1310_RS11640 or HMPREF1310_RS01945 | -
stearyl-ACP[acyl-carrier-protein] transferase | CoA + Octadecanoyl-ACP (n-C18:0ACP) <=> acyl carrier protein + Stearoyl-CoA (n-C18:0CoA) | cytoplasm | 2.3.1.180 | WP_004247822.1 or HMPREF1310_RS11640 or HMPREF1310_RS01945 | -
tetradecanoyl-ACP[acyl-carrier-protein] transferase | CoA + Myristoyl-ACP (n-C14:0ACP) <=> acyl carrier protein + Tetradecanoyl-CoA (n-C14:0CoA) | cytoplasm | 2.3.1.180 | HMPREF1310_RS01945 or HMPREF1310_RS11640 or WP_004247822.1 | -
myristoyl-1-acylglycerol-3-phosphate O-acyltransferase | 1-tetradecanoyl-sn-glycerol 3-phosphate + Tetradecanoyl-CoA (n-C14:0CoA) => CoA + 1,2-ditetradecanoyl-sn-glycerol 3-phosphate | cytoplasm | 2.3.1.51 | WP_004245551.1 or HMPREF1310_RS04665 or HMPREF1310_RS03915 or WP_004250285.1 | -
CDP-diacylglycerol synthetase (n-C14:0) | CTP + H+ + 1,2-ditetradecanoyl-sn-glycerol 3-phosphate => CDP-1,2-ditetradecanoylglycerol + Diphosphate | cytoplasm | 2.7.7.41 | WP_004244293.1 or HMPREF1310_RS04660 or HMPREF1310_RS04240 or WP_004245467.1 | -
Phosphatidylglycerol synthase (n-C14:0) | CDP-1,2-ditetradecanoylglycerol + Glycerol 3-phosphate => CMP + H+ + Phosphatidylglycerophosphate (ditetradecanoyl, n-C14:0) | cytoplasm | 2.7.8.5 | HMPREF1310_RS08395 or WP_004243285.1 or HMPREF1310_RS04670 | -
phosphatidylglycerol phosphate phosphatase (n-C14:0) | H2O + Phosphatidylglycerophosphate (ditetradecanoyl, n-C14:0) => Phosphatidylglycerol (ditetradecanoyl, n-C14:0) + phosphate | cytoplasm | 3.1.3.27 | HMPREF1310_RS09435 | -
myristoyl-cardiolipin synthase | 2 Phosphatidylglycerol (ditetradecanoyl, n-C14:0) <=> cardiolipin (tetratetradecanoyl, n-C14:0) + Glycerol | cytoplasm | 2.7.8.- | HMPREF1310_RS09255 | -
palmitoyl-cardiolipin synthase | 2 Phosphatidylglycerol (dihexadecanoyl, n-C16:0) <=> cardiolipin (tetrahexadecanoyl, n-C16:0) + Glycerol | cytoplasm | 2.7.8.- | HMPREF1310_RS09255 | -
stearoyl-cardiolipin synthase | 2 Phosphatidylglycerol (dioctadecanoyl, n-C18:0) <=> cardiolipin (tetraoctadecanoyl, n-C18:0) + Glycerol | cytoplasm | 2.7.8.- | HMPREF1310_RS09255 | -
anteisopentadecanoyl-cardiolipin synthase | 2 Phosphatidylglycerol (12-methyl-tetradecanoyl, anteiso-C15) <=> cardiolipin (12-methyl-tetradecanoyl, anteiso-C15) + Glycerol | cytoplasm | 2.7.8.- | HMPREF1310_RS09255 | -
anteisoheptadecanoyl-cardiolipin synthase | 2 Phosphatidylglycerol (14-methyl-hexadecanoyl, anteiso-C17) <=> cardiolipin (14-methyl-hexadecanoyl, anteiso-C17) + Glycerol | cytoplasm | 2.7.8.- | HMPREF1310_RS09255 | -
isotetradecanoyl-cardiolipin synthase | 2 Phosphatidylglycerol (12-methyltridecanoyl, iso-C14) <=> cardiolipin (12-methyl-tridecanoyl, iso-C14) + Glycerol | cytoplasm | 2.7.8.- | HMPREF1310_RS09255 | -
isopentadecanoyl-cardiolipin synthase | 2 Phosphatidylglycerol (13-methyltetradecanoyl, iso-C15) <=> cardiolipin (13-methyl-tetradecanoyl, iso-C15) + Glycerol | cytoplasm | 2.7.8.- | HMPREF1310_RS09255 | -
isohexadecanoyl-cardiolipin synthase | 2 Phosphatidylglycerol (14-methylpentadecanoyl, iso-C16) <=> cardiolipin (14-methyl-pentadecanoyl, iso-C16) + Glycerol | cytoplasm | 2.7.8.- | HMPREF1310_RS09255 | -
isoheptadecanoyl-cardiolipin synthase | 2 Phosphatidylglycerol (15-methyl-hexadecanoyl, iso-C17) <=> cardiolipin (15-methyl-hexadecanoyl, iso-C17) + Glycerol | cytoplasm | 2.7.8.- | HMPREF1310_RS09255 | -
Glycerol dehydrogenase | Glycerol + NAD+ => glycerone + H+ + NADH | cytoplasm | 1.1.1.6 | WP_004245401.1 or HMPREF1310_RS02615 or HMPREF1310_RS16415 or WP_004245929.1 or WP_004245929.1 or HMPREF1310_RS16415 or HMPREF1310_RS02615 or WP_004245401.1 | -
dihydroxyacetone kinase | ATP + glycerone => ADP + Dihydroxyacetone phosphate + H+ | cytoplasm | 2.7.1.29 | HMPREF1310_RS09855 or HMPREF1310_RS09860 | -
Alkaline Phosphatase | Dihydroxyacetone phosphate + H2O => glycerone + phosphate | cytoplasm | 3.1.3.1 | HMPREF1310_RS14475 or HMPREF1310_RS03470 or WP_004251423.1 or WP_004249299.1 or HMPREF1310_RS15790 | -
Glycerol-3-Phosphate Dehydrogenase (NAD) | Glycerol 3-phosphate + NAD+ <=> Dihydroxyacetone phosphate + H+ + NADH | cytoplasm | 1.1.1.94 | HMPREF1310_RS00590 or HMPREF1310_RS00590 | -
Acyl-CoA:glycerone-phosphate O-acyltransferase | Acyl coenzyme A + Dihydroxyacetone phosphate <=> 1-acylglycerone 3-phosphate(2-) + CoA + H+ | cytoplasm | - | HMPREF1310_RS02620 or WP_004245927.1 | -
Glycerol Kinase | ATP + Glycerol => ADP + Glycerol 3-phosphate + H+ | cytoplasm | 2.7.1.30 | WP_004246422.1 or HMPREF1310_RS00460 | -
glycerol-3-phosphate acyltransferase (C12:0) | Dodecanoyl-ACP (n-C12:0ACP) + Glycerol 3-phosphate => 1-acyl-sn-glycerol 3-phosphate(2-) + acyl carrier protein | cytoplasm | 2.3.1.15 | HMPREF1310_RS02690 or WP_004245577.1 or (HMPREF1310_RS03815 and HMPREF1310_RS11650) | -
1-tetradecanoyl-sn-glycerol 3-phosphate O-acyltransferase (n-C12:0) | 1-acyl-sn-glycerol 3-phosphate(2-) + Dodecanoyl-ACP (n-C12:0ACP) => acyl carrier protein + 1,2-didodecanoyl-sn-glycerol 3-phosphate | cytoplasm | 2.3.1.51 | WP_004250285.1 or HMPREF1310_RS03915 or HMPREF1310_RS04665 or WP_004245551.1 | -
CDP-diacylglycerol synthetase (n-C12:0) | CTP + H+ + 1,2-didodecanoyl-sn-glycerol 3-phosphate => CDP-1,2-didodecanoylglycerol + Diphosphate | cytoplasm | 2.7.7.41 | WP_004244293.1 or HMPREF1310_RS04660 or HMPREF1310_RS04240 or WP_004245467.1 | -
Phosphatidylglycerol synthase (n-C12:0) | CDP-1,2-didodecanoylglycerol + Glycerol 3-phosphate => CMP + H+ + Phosphatidylglycerophosphate (didodecanoyl, n-C12:0) | cytoplasm | 2.7.8.5 | HMPREF1310_RS04670 or WP_004243285.1 or HMPREF1310_RS08395 | -
phosphatidylglycerol phosphate phosphatase (n-C14:0) | H2O + Phosphatidylglycerophosphate (didodecanoyl, n-C12:0) => Phosphatidylglycerol (didodecanoyl, n-C12:0) + phosphate | cytoplasm | 3.1.3.27 | HMPREF1310_RS09435 | -
Phosphatidylserine syntase (n-C12:0) | CDP-1,2-didodecanoylglycerol + L-serine => CMP + H+ + phosphatidylserine (didodecanoyl, n-C12:0) | cytoplasm | 2.7.8.8 | HMPREF1310_RS13455 | -
Phosphatidylserine decarboxylase (n-C12:0) | H+ + phosphatidylserine (didodecanoyl, n-C12:0) => CO2 + phosphatidylethanolamine (didodecanoyl, n-C12:0) | cytoplasm | 4.1.1.65 | WP_004246309.1 or HMPREF1310_RS17430 | -
Lysophospholipase L1 (2-acylglycerophosphotidate, n-C12:0) | 1-acyl-sn-glycerol 3-phosphate(2-) + H2O => laurate + Glycerol 3-phosphate + H+ | cytoplasm | 3.1.1.5 | WP_004249650.1 or HMPREF1310_RS17470 | -
glycerol-3-phosphate acyltransferase (C14:0) | Glycerol 3-phosphate + Myristoyl-ACP (n-C14:0ACP) => 1-tetradecanoyl-sn-glycerol 3-phosphate + acyl carrier protein | cytoplasm | 2.3.1.15 | HMPREF1310_RS02690 or WP_004245577.1 or (HMPREF1310_RS11650 and HMPREF1310_RS03815) | -
1-tetradecanoyl-sn-glycerol 3-phosphate O-acyltransferase (n-C14:0) | 1-tetradecanoyl-sn-glycerol 3-phosphate + Myristoyl-ACP (n-C14:0ACP) => acyl carrier protein + 1,2-ditetradecanoyl-sn-glycerol 3-phosphate | cytoplasm | 2.3.1.51 | WP_004250285.1 or HMPREF1310_RS03915 or WP_004245551.1 or HMPREF1310_RS04665 | -
Lysophospholipase L1 (2-acylglycerophosphotidate, n-C14:0) | 1-tetradecanoyl-sn-glycerol 3-phosphate + H2O => Glycerol 3-phosphate + H+ + tetradecanoate (n-C14:0) | cytoplasm | 3.1.1.5 | HMPREF1310_RS17470 or WP_004249650.1 | -
glycerol-3-phosphate acyltransferase (C14:1) | Glycerol 3-phosphate + cis-tetradec-7-enoyl-[acyl-carrier protein] (n-C14:1) => 1-tetradec-7-enoyl-sn-glycerol 3-phosphate + acyl carrier protein | cytoplasm | 2.3.1.15 | HMPREF1310_RS02690 or WP_004245577.1 or (HMPREF1310_RS11650 and HMPREF1310_RS03815) | -
1-tetradec-7-enoyl-sn-glycerol 3-phosphate O-acyltransferase (n-C14:1) | 1-tetradec-7-enoyl-sn-glycerol 3-phosphate + cis-tetradec-7-enoyl-[acyl-carrier protein] (n-C14:1) => acyl carrier protein + 1,2-ditetradec-7-enoyl-sn-glycerol 3-phosphate | cytoplasm | 2.3.1.51 | HMPREF1310_RS03915 or WP_004250285.1 or WP_004245551.1 or HMPREF1310_RS04665 | -
CDP-diacylglycerol synthetase (n-C14:1) | CTP + H+ + 1,2-ditetradec-7-enoyl-sn-glycerol 3-phosphate => CDP-1,2-ditetradec-7-enoylglycerol + Diphosphate | cytoplasm | 2.7.7.41 | WP_004244293.1 or WP_004245467.1 or HMPREF1310_RS04240 or HMPREF1310_RS04660 | -
Phosphatidylglycerol synthase (n-C14:1) | CDP-1,2-ditetradec-7-enoylglycerol + Glycerol 3-phosphate => CMP + H+ + Phosphatidylglycerophosphate (ditetradec-7-enoyl, n-C14:1) | cytoplasm | 2.7.8.5 | HMPREF1310_RS08395 or WP_004243285.1 or HMPREF1310_RS04670 | -
phosphatidylglycerol phosphate phosphatase (n-C14:1) | H2O + Phosphatidylglycerophosphate (ditetradec-7-enoyl, n-C14:1) => Phosphatidylglycerol (ditetradec-7-enoyl, n-C14:1) + phosphate | cytoplasm | 3.1.3.27 | HMPREF1310_RS09435 | -
Phosphatidylserine syntase (n-C14:1) | CDP-1,2-ditetradec-7-enoylglycerol + L-serine => CMP + H+ + phosphatidylserine (ditetradec-7-enoyl, n-C14:1) | cytoplasm | 2.7.8.8 | HMPREF1310_RS13455 | -
Phosphatidylserine decarboxylase (n-C14:1) | H+ + phosphatidylserine (ditetradec-7-enoyl, n-C14:1) => CO2 + phosphatidylethanolamine (ditetradec-7-enoyl, n-C14:1) | cytoplasm | 4.1.1.65 | HMPREF1310_RS17430 or WP_004246309.1 | -
Lysophospholipase L1 (2-acylglycerophosphotidate, n-C14:1) | 1-tetradec-7-enoyl-sn-glycerol 3-phosphate + H2O => Glycerol 3-phosphate + H+ + tetradecenoate (n-C14:1) | cytoplasm | 3.1.1.5 | HMPREF1310_RS17470 or WP_004249650.1 | -
glycerol-3-phosphate acyltransferase (C16:0) | Glycerol 3-phosphate + Palmitoyl-ACP (n-C16:0ACP) => 1-hexadecanoyl-sn-glycerol 3-phosphate + acyl carrier protein | cytoplasm | 2.3.1.15 | HMPREF1310_RS02690 or WP_004245577.1 or (HMPREF1310_RS11650 and HMPREF1310_RS03815) | -
palmitoyl-1-acylglycerol-3-phosphate O-acyltransferase | 1-hexadecanoyl-sn-glycerol 3-phosphate + Palmitoyl-CoA (n-C16:0CoA) => CoA + 1,2-dihexadecanoyl-sn-glycerol 3-phosphate | cytoplasm | 2.3.1.51 | WP_004250285.1 or HMPREF1310_RS03915 or HMPREF1310_RS04665 or WP_004245551.1 | -
CDP-diacylglycerol synthetase (n-C16:0) | CTP + H+ + 1,2-dihexadecanoyl-sn-glycerol 3-phosphate => CDP-1,2-dihexadecanoylglycerol + Diphosphate | cytoplasm | 2.7.7.41 | WP_004245467.1 or HMPREF1310_RS04660 or HMPREF1310_RS04240 or WP_004244293.1 | -
Phosphatidylglycerol synthase (n-C16:0) | CDP-1,2-dihexadecanoylglycerol + Glycerol 3-phosphate => CMP + H+ + Phosphatidylglycerophosphate (dihexadecanoyl, n-C16:0) | cytoplasm | 2.7.8.5 | HMPREF1310_RS04670 or WP_004243285.1 or HMPREF1310_RS08395 | -
phosphatidylglycerol phosphate phosphatase (n-C16:0) | H2O + Phosphatidylglycerophosphate (dihexadecanoyl, n-C16:0) => Phosphatidylglycerol (dihexadecanoyl, n-C16:0) + phosphate | cytoplasm | 3.1.3.27 | HMPREF1310_RS09435 | -
Phosphatidylserine syntase (n-C16:0) | CDP-1,2-dihexadecanoylglycerol + L-serine => CMP + H+ + phosphatidylserine (dihexadecanoyl, n-C16:0) | cytoplasm | 2.7.8.8 | HMPREF1310_RS13455 | -
Phosphatidylserine decarboxylase (n-C16:0) | H+ + phosphatidylserine (dihexadecanoyl, n-C16:0) => CO2 + phosphatidylethanolamine (dihexadecanoyl, n-C16:0) | cytoplasm | 4.1.1.65 | WP_004246309.1 or HMPREF1310_RS17430 | -
1-hexadecanoyl-sn-glycerol 3-phosphate O-acyltransferase (n-C16:0) | 1-hexadecanoyl-sn-glycerol 3-phosphate + Palmitoyl-ACP (n-C16:0ACP) => acyl carrier protein + 1,2-dihexadecanoyl-sn-glycerol 3-phosphate | cytoplasm | 2.3.1.51 | HMPREF1310_RS04665 or WP_004245551.1 or WP_004250285.1 or HMPREF1310_RS03915 | -
Lysophospholipase L1 (2-acylglycerophosphotidate, n-C16:0) | 1-hexadecanoyl-sn-glycerol 3-phosphate + H2O => Glycerol 3-phosphate + H+ + Hexadecanoate (n-C16:0) | cytoplasm | 3.1.1.5 | HMPREF1310_RS17470 or WP_004249650.1 | -
glycerol-3-phosphate acyltransferase (C16:1) | Glycerol 3-phosphate + cis-hexadec-9-enoyl-[acyl-carrier protein] (n-C16:1) => 1-hexadec-9-enoyl-sn-glycerol 3-phosphate + acyl carrier protein | cytoplasm | 2.3.1.15 | WP_004245577.1 or HMPREF1310_RS02690 or (HMPREF1310_RS11650 and HMPREF1310_RS03815) | -
1-hexadec-7-enoyl-sn-glycerol 3-phosphate O-acyltransferase (n-C16:1) | 1-hexadec-9-enoyl-sn-glycerol 3-phosphate + cis-hexadec-9-enoyl-[acyl-carrier protein] (n-C16:1) => acyl carrier protein + 1,2-dihexadec-9-enoyl-sn-glycerol 3-phosphate | cytoplasm | 2.3.1.51 | HMPREF1310_RS04665 or WP_004245551.1 or WP_004250285.1 or HMPREF1310_RS03915 | -
CDP-diacylglycerol synthetase (n-C16:1) | CTP + H+ + 1,2-dihexadec-9-enoyl-sn-glycerol 3-phosphate => CDP-1,2-dihexadec-9-enoylglycerol + Diphosphate | cytoplasm | 2.7.7.41 | HMPREF1310_RS04240 or HMPREF1310_RS04660 or WP_004245467.1 or WP_004244293.1 | -
Phosphatidylglycerol synthase (n-C16:1) | CDP-1,2-dihexadec-9-enoylglycerol + Glycerol 3-phosphate => CMP + H+ + Phosphatidylglycerophosphate (dihexadec-9-enoyl, n-C16:1) | cytoplasm | 2.7.8.5 | HMPREF1310_RS04670 or WP_004243285.1 or HMPREF1310_RS08395 | -
phosphatidylglycerol phosphate phosphatase (n-C16:1) | H2O + Phosphatidylglycerophosphate (dihexadec-9-enoyl, n-C16:1) => Phosphatidylglycerol (dihexadec-9-enoyl, n-C16:1) + phosphate | cytoplasm | 3.1.3.27 | HMPREF1310_RS09435 | -
Phosphatidylserine syntase (n-C16:1) | CDP-1,2-dihexadec-9-enoylglycerol + L-serine => CMP + H+ + phosphatidylserine (dihexadec-9-enoyl, n-C16:1) | cytoplasm | 2.7.8.8 | HMPREF1310_RS13455 | -
Phosphatidylserine decarboxylase (n-C16:1) | H+ + phosphatidylserine (dihexadec-9-enoyl, n-C16:1) => CO2 + phosphatidylethanolamine (dihexadec-9enoyl, n-C16:1) | cytoplasm | 4.1.1.65 | WP_004246309.1 or HMPREF1310_RS17430 | -
Lysophospholipase L1 (2-acylglycerophosphotidate, n-C16:1) | 1-hexadec-9-enoyl-sn-glycerol 3-phosphate + H2O => Glycerol 3-phosphate + H+ + Hexadecenoate (n-C16:1) | cytoplasm | 3.1.1.5 | WP_004249650.1 or HMPREF1310_RS17470 | -
glycerol-3-phosphate acyltransferase (C18:0) | Glycerol 3-phosphate + Octadecanoyl-ACP (n-C18:0ACP) => 1-octadecanoyl-sn-glycerol 3-phosphate + acyl carrier protein | cytoplasm | 2.3.1.15 | HMPREF1310_RS02690 or WP_004245577.1 or (HMPREF1310_RS03815 and HMPREF1310_RS11650) | -
stearoyl-1-acylglycerol-3-phosphate O-acyltransferase | 1-octadecanoyl-sn-glycerol 3-phosphate + Stearoyl-CoA (n-C18:0CoA) => CoA + 1,2-dioctadecanoyl-sn-glycerol 3-phosphate | cytoplasm | 2.3.1.51 | WP_004250285.1 or HMPREF1310_RS03915 or WP_004245551.1 or HMPREF1310_RS04665 | -
CDP-diacylglycerol synthetase (n-C18:0) | CTP + H+ + 1,2-dioctadecanoyl-sn-glycerol 3-phosphate => CDP-1,2-dioctadecanoylglycerol + Diphosphate | cytoplasm | 2.7.7.41 | WP_004245467.1 or HMPREF1310_RS04240 or HMPREF1310_RS04660 or WP_004244293.1 | -
Phosphatidylglycerol synthase (n-C18:0) | CDP-1,2-dioctadecanoylglycerol + Glycerol 3-phosphate => CMP + H+ + Phosphatidylglycerophosphate (dioctadecanoyl, n-C18:0) | cytoplasm | 2.7.8.5 | HMPREF1310_RS08395 or WP_004243285.1 or HMPREF1310_RS04670 | -
phosphatidylglycerol phosphate phosphatase (n-C18:0) | H2O + Phosphatidylglycerophosphate (dioctadecanoyl, n-C18:0) => Phosphatidylglycerol (dioctadecanoyl, n-C18:0) + phosphate | cytoplasm | 3.1.3.27 | HMPREF1310_RS09435 | -
Phosphatidylserine syntase (n-C18:0) | CDP-1,2-dioctadecanoylglycerol + L-serine => CMP + H+ + phosphatidylserine (dioctadecanoyl, n-C18:0) | cytoplasm | 2.7.8.8 | HMPREF1310_RS13455 | -
Phosphatidylserine decarboxylase (n-C18:0) | H+ + phosphatidylserine (dioctadecanoyl, n-C18:0) => CO2 + phosphatidylethanolamine (dioctadecanoyl, n-C18:0) | cytoplasm | 4.1.1.65 | WP_004246309.1 or HMPREF1310_RS17430 | -
1-octadecanoyl-sn-glycerol 3-phosphate O-acyltransferase (n-C18:0) | 1-octadecanoyl-sn-glycerol 3-phosphate + Octadecanoyl-ACP (n-C18:0ACP) => acyl carrier protein + 1,2-dioctadecanoyl-sn-glycerol 3-phosphate | cytoplasm | 2.3.1.51 | WP_004250285.1 or HMPREF1310_RS03915 or WP_004245551.1 or HMPREF1310_RS04665 | -
Lysophospholipase L1 (2-acylglycerophosphotidate, n-C18:0) | 1-octadecanoyl-sn-glycerol 3-phosphate + H2O => Glycerol 3-phosphate + H+ + octadecanoate (n-C18:0) | cytoplasm | 3.1.1.5 | HMPREF1310_RS17470 or WP_004249650.1 | -
glycerol-3-phosphate acyltransferase (C18:1) | Glycerol 3-phosphate + cis-octadec-11-enoyl-[acyl-carrier protein] (n-C18:1) => 1-octadec-11-enoyl-sn-glycerol 3-phosphate + acyl carrier protein | cytoplasm | 2.3.1.15 | HMPREF1310_RS02690 or WP_004245577.1 or (HMPREF1310_RS11650 and HMPREF1310_RS03815) | -
1-octadec-7-enoyl-sn-glycerol 3-phosphate O-acyltransferase (n-C18:1) | 1-octadec-11-enoyl-sn-glycerol 3-phosphate + cis-octadec-11-enoyl-[acyl-carrier protein] (n-C18:1) => acyl carrier protein + 1,2-dioctadec-11-enoyl-sn-glycerol 3-phosphate | cytoplasm | 2.3.1.51 | WP_004250285.1 or HMPREF1310_RS03915 or HMPREF1310_RS04665 or WP_004245551.1 | -
CDP-diacylglycerol synthetase (n-C18:1) | CTP + H+ + 1,2-dioctadec-11-enoyl-sn-glycerol 3-phosphate => CDP-1,2-dioctadec-11-enoylglycerol + Diphosphate | cytoplasm | 2.7.7.41 | WP_004245467.1 or HMPREF1310_RS04660 or HMPREF1310_RS04240 or WP_004244293.1 | -
Phosphatidylglycerol synthase (n-C18:1) | CDP-1,2-dioctadec-11-enoylglycerol + Glycerol 3-phosphate => CMP + H+ + Phosphatidylglycerophosphate (dioctadec-11-enoyl, n-C18:1) | cytoplasm | 2.7.8.5 | HMPREF1310_RS08395 or WP_004243285.1 or HMPREF1310_RS04670 | -
phosphatidylglycerol phosphate phosphatase (n-C18:1) | H2O + Phosphatidylglycerophosphate (dioctadec-11-enoyl, n-C18:1) => Phosphatidylglycerol (dioctadec-11-enoyl, n-C18:1) + phosphate | cytoplasm | 3.1.3.27 | HMPREF1310_RS09435 | -
Phosphatidylserine syntase (n-C18:1) | CDP-1,2-dioctadec-11-enoylglycerol + L-serine => CMP + H+ + phosphatidylserine (dioctadec-11-enoyl, n-C18:1) | cytoplasm | 2.7.8.8 | HMPREF1310_RS13455 | -
Phosphatidylserine decarboxylase (n-C18:1) | H+ + phosphatidylserine (dioctadec-11-enoyl, n-C18:1) => CO2 + phosphatidylethanolamine (dioctadec-11-enoyl, n-C18:1) | cytoplasm | 4.1.1.65 | WP_004246309.1 or HMPREF1310_RS17430 | -
Lysophospholipase L1 (2-acylglycerophosphotidate, n-C18:1) | 1-octadec-11-enoyl-sn-glycerol 3-phosphate + H2O => Glycerol 3-phosphate + H+ + octadecenoate (n-C18:1) | cytoplasm | 3.1.1.5 | HMPREF1310_RS17470 or WP_004249650.1 | -
anteisopentadecanoyl-glycerol-3-phosphate O-acyltransferase | fa4coa,Anteiso-C15:0 CoA Anteisopentadecanoyl-CoA + Glycerol 3-phosphate + H+ => 1-anteisopentadecanoyl-sn-glycerol 3-phosphate (12-methyl-tetradecanoyl, anteiso-C15) + CoA | cytoplasm | 2.3.1.15 | HMPREF1310_RS02690 or WP_004245577.1 or (HMPREF1310_RS11650 and HMPREF1310_RS03815) | -
anteisopentadecanoyl-1-acylglycerol-3-phosphate O-acyltransferase | 1-anteisopentadecanoyl-sn-glycerol 3-phosphate (12-methyl-tetradecanoyl, anteiso-C15) + fa4coa,Anteiso-C15:0 CoA Anteisopentadecanoyl-CoA => CoA + H+ + 1,2-dianteisopentadecanoyl-sn-glycerol 3-phosphate (12-methyl-tetradecanoyl, anteiso-C15) | cytoplasm | 2.3.1.51 | HMPREF1310_RS04665 or WP_004245551.1 or HMPREF1310_RS03915 or WP_004250285.1 | -
anteisopentadecanoyl-phosphatidate cytidylyltransferase | CTP + H+ + 1,2-dianteisopentadecanoyl-sn-glycerol 3-phosphate (12-methyl-tetradecanoyl, anteiso-C15) => CDP-1,2-dianteisopentadecanoylglycerol (12-methyl-tetradecanoyl, anteiso-C15) + Diphosphate | cytoplasm | 2.7.7.41 | HMPREF1310_RS04660 or HMPREF1310_RS04240 or WP_004245467.1 or WP_004244293.1 | -
anteisopentadecanoyl-CDPdiacylglycerolsn-glycerol-3-phosphate 3-phosphatidyltransferase | CDP-1,2-dianteisopentadecanoylglycerol (12-methyl-tetradecanoyl, anteiso-C15) + Glycerol 3-phosphate => CMP + H+ + Phosphatidylglycerophosphate (12-methyl-tetradecanoyl, anteiso-C15) | cytoplasm | 2.7.8.5 | WP_004243285.1 or HMPREF1310_RS04670 or HMPREF1310_RS08395 | -
anteisopentadecanoyl-Phosphatidylglycerophosphate phosphohydrolase | H2O + Phosphatidylglycerophosphate (12-methyl-tetradecanoyl, anteiso-C15) => Phosphatidylglycerol (12-methyl-tetradecanoyl, anteiso-C15) + phosphate | cytoplasm | 3.1.3.27 | HMPREF1310_RS09435 | -
anteisopentadecanoyl-CDPdiacylglycerol-serine O-phosphatidyltransferase | CDP-1,2-dianteisopentadecanoylglycerol (12-methyl-tetradecanoyl, anteiso-C15) + L-serine => CMP + H+ + Phosphatidylserine (12-methyl-tetradecanoyl, anteiso-C15) | cytoplasm | 2.7.8.8 | HMPREF1310_RS13455 | -
anteisopentadecanoyl-phosphatidylserine decarboxylase | H+ + Phosphatidylserine (12-methyl-tetradecanoyl, anteiso-C15) => CO2 + Phosphatidylethanolamine (12-methyl-tetradecanoyl, anteiso-C15) | cytoplasm | 4.1.1.65 | HMPREF1310_RS17430 or WP_004246309.1 | -
anteisoheptadecanoyl-glycerol-3-phosphate O-acyltransferase | fa12coa,Anteiso-C17:0 CoA Anteisoheptadecanoyl-CoA + Glycerol 3-phosphate => 1-anteisoheptadecanoyl-sn-glycerol 3-phosphate (14-methyl-hexadecanoyl, anteiso-C17) + CoA | cytoplasm | 2.3.1.15 | HMPREF1310_RS02690 or WP_004245577.1 or (HMPREF1310_RS11650 and HMPREF1310_RS03815) | -
anteisoheptadecanoyl-1-acylglycerol-3-phosphate O-acyltransferase | 1-anteisoheptadecanoyl-sn-glycerol 3-phosphate (14-methyl-hexadecanoyl, anteiso-C17) + fa12coa,Anteiso-C17:0 CoA Anteisoheptadecanoyl-CoA => CoA + 1,2-dianteisoheptadecanoyl-sn-glycerol 3-phosphate (14-methyl-hexadecanoyl, anteiso-C17) | cytoplasm | 2.3.1.51 | HMPREF1310_RS03915 or WP_004250285.1 or WP_004245551.1 or HMPREF1310_RS04665 | -
anteisoheptadecanoyl-phosphatidate cytidylyltransferase | CTP + H+ + 1,2-dianteisoheptadecanoyl-sn-glycerol 3-phosphate (14-methyl-hexadecanoyl, anteiso-C17) => CDP-1,2-dianteisoheptadecanoylglycerol (14-methyl-hexadecanoyl, anteiso-C17) + Diphosphate | cytoplasm | 2.7.7.41 | WP_004245467.1 or HMPREF1310_RS04660 or HMPREF1310_RS04240 or WP_004244293.1 | -
anteisoheptadecanoyl-CDPdiacylglycerolsn-glycerol-3-phosphate 3-phosphatidyltransferase | CDP-1,2-dianteisoheptadecanoylglycerol (14-methyl-hexadecanoyl, anteiso-C17) + Glycerol 3-phosphate => CMP + H+ + Phosphatidylglycerophosphate (14-methyl-hexadecanoyl, anteiso-C17) | cytoplasm | 2.7.8.5 | HMPREF1310_RS08395 or WP_004243285.1 or HMPREF1310_RS04670 | -
anteisoheptadecanoyl-Phosphatidylglycerophosphate phosphohydrolase | H2O + Phosphatidylglycerophosphate (14-methyl-hexadecanoyl, anteiso-C17) => Phosphatidylglycerol (14-methyl-hexadecanoyl, anteiso-C17) + phosphate | cytoplasm | 3.1.3.27 | HMPREF1310_RS09435 | -
anteisoheptadecanoyl-CDPdiacylglycerol-serine O-phosphatidyltransferase | CDP-1,2-dianteisoheptadecanoylglycerol (14-methyl-hexadecanoyl, anteiso-C17) + L-serine => CMP + H+ + Phosphatidylserine (14-methyl-hexadecanoyl, anteiso-C17) | cytoplasm | 2.7.8.8 | HMPREF1310_RS13455 | -
anteisoheptadecanoyl-phosphatidylserine decarboxylase | H+ + Phosphatidylserine (14-methyl-hexadecanoyl, anteiso-C17) => CO2 + Phosphatidylethanolamine (14-methyl-hexadecanoyl, anteiso-C17) | cytoplasm | 4.1.1.65 | WP_004246309.1 or HMPREF1310_RS17430 | -
isotetradecanoyl-glycerol-3-phosphate O-acyltransferase | Glycerol 3-phosphate + H+ + fa1coa,Iso-C14:0 CoA Isotetradecanoyl-CoA => 1-isotetradecanoyl-sn-glycerol 3-phosphate (12-methyl-tridecanoyl, iso-C14) + CoA | cytoplasm | 2.3.1.15 | HMPREF1310_RS02690 or WP_004245577.1 or (HMPREF1310_RS03815 and HMPREF1310_RS11650) | -

Subsystem: Glycerophospholipid metabolism